One subsystem of Path2Models BMID000000141796, a genome-scale metabolic model of Desulfococcus oleovorans (strain DSM 6200 / Hxd3): 15 reactions and 11 genes.
The model assigns no subsystems; reactions are grouped by the KEGG pathway of their KEGG reaction, so a group may be only a fragment of its pathway. Arrows are two-way because the pipeline did not curate directions.

1. pyridoxine 5'-phosphate synthase, EC 2.6.99.2
   H(+) + 2 H2O + pyridoxine 5'-phosphate(2-) + phosphate ⇌ 3-ammonio-2-oxopropyl phosphate(1-) + 1-deoxy-D-xylulose 5-phosphate(2-)  (intracellular)
   Genes: Dole_0776 or MetaCyc_GHF3_797_MONOMER

2. R07406, EC 1.1.1.262
   2 H(+) + (2S)-2-amino-3-oxo-4-(phosphonatooxy)butanoate ⇌ 3-ammonio-2-oxopropyl phosphate(1-) + CO(2)  (intracellular)

3. 2-(Acetamidomethylene)succinate amidohydrolase (deaminating, decarboxylating), EC 3.5.1.29
   H(+) + 2-(acetamidomethylidene)succinate(2-) + 2 H2O ⇌ CO(2) + NH4(+) + 4-oxobutanoate + acetate  (intracellular)

4. 3-Hydroxy-2-methylpyridine-4,5-dicarboxylate 4-carboxy-lyase, EC 4.1.1.51
   H(+) + 5-hydroxy-6-methylpyridine-3,4-dicarboxylate ⇌ CO(2) + 5-hydroxy-6-methylpyridine-3-carboxylate  (intracellular)

5. 3-hydroxy-2-methylpyridine-5-carboxylate,NADPH:oxygen oxidoreductase (decyclizing), EC 1.14.12.4
   5-hydroxy-6-methylpyridine-3-carboxylate + dioxygen + NADPH ⇌ 2-(acetamidomethylidene)succinate(2-) + NADP(+)  (intracellular)

6. 4-Pyridoxolactone lactonohydrolase, EC 3.1.1.27
   H(+) + 4-pyridoxate ⇌ 4-pyridoxolactone + H2O  (intracellular)

7. Pyridoxal:NAD+ 4-oxidoreductase, EC 1.1.1.107
   H(+) + NADH(2-) + 4-pyridoxolactone ⇌ pyridoxal + NAD(+)  (intracellular)
   Genes: MetaCyc_GHF3_2113_MONOMER

8. NAD-dependent threonine 4-phosphate dehydrogenase, EC 1.1.1.262
   2 H(+) + NADH(2-) + (2S)-2-amino-3-oxo-4-(phosphonatooxy)butanoate ⇌ 4-(phosphonooxy)-L-threonine + NAD(+)  (intracellular)
   Genes: Dole_0633 or MetaCyc_GHF3_648_MONOMER

9. D-erythrose 4-phosphate:NAD+ oxidoreductase, EC 1.2.1.72
   H2O + D-erythrose 4-phosphate(2-) + NAD(+) ⇌ 2 H(+) + NADH(2-) + 4-O-phosphonato-D-erythronate(3-)  (intracellular)
   Genes: Dole_2195 or MetaCyc_GHF3_2227_MONOMER

10. 4-phospho-D-erythronate:NAD+ 2-oxidoreductase, EC 1.1.1.290
   H(+) + NADH(2-) + (R)-3-hydroxy-2-oxo-4-(phosphonatoooxy)butanoate ⇌ 4-O-phosphonato-D-erythronate(3-) + NAD(+)  (intracellular)
   Genes: MetaCyc_GHF3_2856_MONOMER

11. O-Phospho-4-hydroxy-L-threonine phospho-lyase (adding water), EC 4.2.3.1
   H2O + 4-(phosphonooxy)-L-threonine ⇌ 4-hydroxy-L-threonine + phosphate  (intracellular)
   Genes: Dole_2746

12. O-Phospho-4-hydroxy-L-threonine:2-oxoglutarate aminotransferase, EC 2.6.1.52
   2-oxoglutarate + 4-(phosphonooxy)-L-threonine ⇌ (R)-3-hydroxy-2-oxo-4-(phosphonatoooxy)butanoate + L-glutamate  (intracellular)
   Genes: Dole_3221 or MetaCyc_GHF3_3269_MONOMER

13. Pyridoxine:oxygen oxidoreductase (deaminating), EC 1.1.3.12, 1.4.3.5
   dioxygen + pyridoxine ⇌ hydrogen peroxide + pyridoxal  (intracellular)

14. Pyridoxamine:pyruvate aminotransferase, EC 2.6.1.30
   pyruvate + pyridoxaminium(1+) ⇌ pyridoxal + L-alanine zwitterion  (intracellular)

15. Pyridoxine 5-phosphate:oxygen oxidoreductase, EC 1.4.3.5
   dioxygen + pyridoxine 5'-phosphate(2-) ⇌ pyridoxal 5'-phosphate + hydrogen peroxide  (intracellular)

Subsystem: Vitamin B6 metabolism